A KEGG organism pathway
Organism: Rhodamnia argentea (silver malletwood) (Eukaryotes > Plants > Eudicots > Myrtle family) (part 6 of 12)
Genes are placed on KEGG's reference pathway by orthology. The organism may not use every step.

[Reaction sequence 93]
Step 5: (GlcN)1 (Ino(acyl)-P)1 (Man)1 <=> (GlcN)1 (Ino(acyl)-P)1 (Man)2. G00146 + Dolichyl phosphate D-mannose <=> G13128 + Dolichyl phosphate (R12350, EC 2.4.1.-). Catalysed by GPI mannosyltransferase 2: 115739575.
Step 6: (GlcN)1 (Ino(acyl)-P)1 (Man)2 <=> (GlcN)1 (Ino(acyl)-P)1 (Man)2 (EtN)1 (P)1. G13128 + Phosphatidylethanolamine <=> G00148 + 1,2-Diacyl-sn-glycerol (R12351, EC 2.7.-.-). Catalysed by GPI ethanolamine phosphate transferase 1: 115757492.
Step 7: (GlcN)1 (Ino(acyl)-P)1 (Man)2 (EtN)1 (P)1 <=> (GlcN)1 (Ino(acyl)-P)1 (Man)3 (EtN)1 (P)1. Dolichyl phosphate D-mannose + G00148 <=> Dolichyl phosphate + G00149 (R05922, EC 2.4.1.-). Catalysed by GPI mannosyltransferase 3: 115744593.
Step 8: (GlcN)1 (Ino(acyl)-P)1 (Man)3 (EtN)1 (P)1 <=> (GlcN)1 (Ino(acyl)-P)1 (Man)3 (EtN)2 (P)2. Phosphatidylethanolamine + G00149 <=> 1,2-Diacyl-sn-glycerol + G13044 (R08107, EC 2.7.-.-). Catalysed by GPI ethanolamine phosphate transferase 2/3 subunit F: 115752723; GPI ethanolamine phosphate transferase 3 subunit O: 115745454.
Step 9: (GlcN)1 (Ino(acyl)-P)1 (Man)3 (EtN)2 (P)2 <=> (GlcN)1 (Ino(acyl)-P)1 (Man)3 (EtN)3 (P)3. Phosphatidylethanolamine + G13044 <=> 1,2-Diacyl-sn-glycerol + G13152 (R12702, EC 2.7.-.-). Catalysed by GPI ethanolamine phosphate transferase 2/3 subunit F: 115752723; ethanolamine phosphate transferase 2 subunit G: 115739386.

[Reaction sequence 94 (genes listed for only part of it)]
Step 1: Malonyl-[acyl-carrier protein] <=> Malonyl-[acp] methyl ester. Reaction R09543. No gene is listed for this step.
Step 2: Malonyl-[acp] methyl ester <=> 3-Ketoglutaryl-[acp] methyl ester. Malonyl-[acp] methyl ester + Malonyl-[acyl-carrier protein] <=> 3-Ketoglutaryl-[acp] methyl ester + CO2 + Acyl-carrier protein (R10115, EC 2.3.1.179). Catalysed by 3-oxoacyl-[acyl-carrier-protein] synthase II: 115740851, 115740951, 115746735, 115750864, 115755984, 125316619.
Step 3: 3-Ketoglutaryl-[acp] methyl ester <=> 3-Hydroxyglutaryl-[acp] methyl ester. 3-Ketoglutaryl-[acp] methyl ester + NADPH + H+ <=> 3-Hydroxyglutaryl-[acp] methyl ester + NADP+ (R10116, EC 1.1.1.100). Catalysed by 3-oxoacyl-[acyl-carrier protein] reductase: 115730497, 115737643, 115737644, 115738964, 115749348.
Step 4: 3-Hydroxyglutaryl-[acp] methyl ester <=> Enoylglutaryl-[acp] methyl ester. 3-Hydroxyglutaryl-[acp] methyl ester <=> Enoylglutaryl-[acp] methyl ester + H2O (R10117, EC 4.2.1.59). Catalysed by 3-hydroxyacyl-[acyl-carrier-protein] dehydratase: 115747285.
Step 5: Enoylglutaryl-[acp] methyl ester <=> Glutaryl-[acp] methyl ester. Enoylglutaryl-[acp] methyl ester + NADPH + H+ <=> Glutaryl-[acp] methyl ester + NADP+ (R10118, EC 1.3.1.10). Catalysed by enoyl-[acyl-carrier protein] reductase I: 115728287, 115731058.
Step 6: Glutaryl-[acp] methyl ester <=> 3-Ketopimeloyl-[acp] methyl ester. Glutaryl-[acp] methyl ester + Malonyl-[acyl-carrier protein] <=> 3-Ketopimeloyl-[acp] methyl ester + CO2 + Acyl-carrier protein (R10119, EC 2.3.1.179). Catalysed by 3-oxoacyl-[acyl-carrier-protein] synthase II: 115740851, 115740951, 115746735, 115750864, 115755984, 125316619.
Step 7: 3-Ketopimeloyl-[acp] methyl ester <=> 3-Hydroxypimeloyl-[acp] methyl ester. 3-Ketopimeloyl-[acp] methyl ester + NADPH + H+ <=> 3-Hydroxypimeloyl-[acp] methyl ester + NADP+ (R10120, EC 1.1.1.100). Catalysed by 3-oxoacyl-[acyl-carrier protein] reductase: 115730497, 115737643, 115737644, 115738964, 115749348.
Step 8: 3-Hydroxypimeloyl-[acp] methyl ester <=> Enoylpimeloyl-[acp] methyl ester. 3-Hydroxypimeloyl-[acp] methyl ester <=> Enoylpimeloyl-[acp] methyl ester + H2O (R10121, EC 4.2.1.59). Catalysed by 3-hydroxyacyl-[acyl-carrier-protein] dehydratase: 115747285.
Step 9: Enoylpimeloyl-[acp] methyl ester <=> Pimeloyl-[acyl-carrier protein] methyl ester. Enoylpimeloyl-[acp] methyl ester + NADPH + H+ <=> Pimeloyl-[acyl-carrier protein] methyl ester + NADP+ (R10122, EC 1.3.1.10). Catalysed by enoyl-[acyl-carrier protein] reductase I: 115728287, 115731058.
Step 10: Pimeloyl-[acyl-carrier protein] methyl ester <=> Pimeloyl-[acyl-carrier protein]. Reaction R09725. No gene is listed for this step.

[Reaction sequence 95 (genes listed for only part of it)]
Step 1: L-Glutamyl-tRNA(Glu) <=> (S)-4-Amino-5-oxopentanoate. Reaction R04109 (115739461, 115746356), as in step 2 of reaction sequence 18.
Step 2: (S)-4-Amino-5-oxopentanoate <=> 5-Aminolevulinate. Reaction R02272 (115750865), as in step 3 of reaction sequence 18.
Step 3: 5-Aminolevulinate <=> Porphobilinogen. Reaction R00036 (115736054), as in step 4 of reaction sequence 18.
Step 4: Porphobilinogen <=> Hydroxymethylbilane. Reaction R00084 (115744477), as in step 5 of reaction sequence 18.
Step 5: Hydroxymethylbilane <=> Uroporphyrinogen III. Reaction R03165 (115747874), as in step 6 of reaction sequence 18.
Step 6: Uroporphyrinogen III <=> Coproporphyrinogen III. Reaction R03197 (115743680, 115755029), as in step 7 of reaction sequence 18.
Step 7: Coproporphyrinogen III <=> Coproporphyrin III. Coproporphyrinogen III + 3 Oxygen <=> Coproporphyrin III + 3 Hydrogen peroxide (R04178, EC 1.3.3.15). Catalysed by protoporphyrinogen/coproporphyrinogen III oxidase: 115741186, 115756264.
Step 8: Coproporphyrin III <=> Fe-coproporphyrin III. Fe-coproporphyrin III + 2 H+ <=> Coproporphyrin III + Fe2+ (R11329, EC 4.99.1.9). Catalysed by protoporphyrin/coproporphyrin ferrochelatase: 115741073, 115755107.
Step 9: Fe-coproporphyrin III <=> Heme. Reaction R11522. No gene is listed for this step.

[Reaction sequence 96 (genes listed for only part of it)]
Step 1: UDP-N-acetyl-alpha-D-glucosamine <=> UDP-3-O-(3-hydroxytetradecanoyl)-N-acetylglucosamine. (3R)-3-Hydroxytetradecanoyl-[acyl-carrier protein] + UDP-N-acetyl-alpha-D-glucosamine <=> Acyl-carrier protein + UDP-3-O-(3-hydroxytetradecanoyl)-N-acetylglucosamine (R04567, EC 2.3.1.129). Catalysed by UDP-N-acetylglucosamine acyltransferase: 115740622.
Step 2: UDP-3-O-(3-hydroxytetradecanoyl)-N-acetylglucosamine <=> UDP-3-O-(3-hydroxytetradecanoyl)-D-glucosamine. UDP-3-O-(3-hydroxytetradecanoyl)-N-acetylglucosamine + H2O <=> UDP-3-O-(3-hydroxytetradecanoyl)-D-glucosamine + Acetate (R04587, EC 3.5.1.108). Catalysed by UDP-3-O-[3-hydroxymyristoyl] N-acetylglucosamine deacetylase: 115728642.
Step 3: UDP-3-O-(3-hydroxytetradecanoyl)-D-glucosamine <=> UDP-2,3-bis(3-hydroxytetradecanoyl)glucosamine. UDP-3-O-(3-hydroxytetradecanoyl)-D-glucosamine + (3R)-3-Hydroxytetradecanoyl-[acyl-carrier protein] <=> UDP-2,3-bis(3-hydroxytetradecanoyl)glucosamine + Acyl-carrier protein (R04550, EC 2.3.1.191). Catalysed by UDP-3-O-[3-hydroxymyristoyl] glucosamine N-acyltransferase: 115730944, 115732377.
Step 4: UDP-2,3-bis(3-hydroxytetradecanoyl)glucosamine <=> Lipid X. Reaction R04549. No gene is listed for this step.
Step 5: UDP-2,3-bis(3-hydroxytetradecanoyl)glucosamine + Lipid X <=> Lipid A disaccharide. UDP-2,3-bis(3-hydroxytetradecanoyl)glucosamine + Lipid X <=> UDP + Lipid A disaccharide (R04606, EC 2.4.1.182). Catalysed by lipid-A-disaccharide synthase: 115750866.
Step 6: Lipid A disaccharide <=> 2,3,2'3'-Tetrakis(3-hydroxytetradecanoyl)-D-glucosaminyl-1,6-beta-D-glucosamine 1,4'-bisphosphate. ATP + Lipid A disaccharide <=> ADP + 2,3,2'3'-Tetrakis(3-hydroxytetradecanoyl)-D-glucosaminyl-1,6-beta-D-glucosamine 1,4'-bisphosphate (R04657, EC 2.7.1.130). Catalysed by tetraacyldisaccharide 4'-kinase: 115757153.
Step 7: 2,3,2'3'-Tetrakis(3-hydroxytetradecanoyl)-D-glucosaminyl-1,6-beta-D-glucosamine 1,4'-bisphosphate <=> 3-Deoxy-D-manno-octulosonyl-lipid IV(A). 2,3,2'3'-Tetrakis(3-hydroxytetradecanoyl)-D-glucosaminyl-1,6-beta-D-glucosamine 1,4'-bisphosphate + CMP-3-deoxy-D-manno-octulosonate <=> 3-Deoxy-D-manno-octulosonyl-lipid IV(A) + CMP (R04658, EC 2.4.99.12). Catalysed by 3-deoxy-D-manno-octulosonic-acid transferase: 115735174.
Step 8: 3-Deoxy-D-manno-octulosonyl-lipid IV(A) <=> KDO2-lipid IVA. 3-Deoxy-D-manno-octulosonyl-lipid IV(A) + CMP-3-deoxy-D-manno-octulosonate <=> KDO2-lipid IVA + CMP (R05074, EC 2.4.99.13). Catalysed by 3-deoxy-D-manno-octulosonic-acid transferase: 115735174.
Step 9: KDO2-lipid IVA <=> Lauroyl-KDO2-lipid IV(A). Reaction R05146. No gene is listed for this step.
Step 10: Lauroyl-KDO2-lipid IV(A) <=> KDO2-lipid A. Reaction R05075. No gene is listed for this step.

[Reaction sequence 97 (genes listed for only part of it)]
Step 1: L-Glutamyl-tRNA(Glu) <=> (S)-4-Amino-5-oxopentanoate. Reaction R04109 (115739461, 115746356), as in step 2 of reaction sequence 18.
Step 2: (S)-4-Amino-5-oxopentanoate <=> 5-Aminolevulinate. Reaction R02272 (115750865), as in step 3 of reaction sequence 18.
Step 3: 5-Aminolevulinate <=> Porphobilinogen. Reaction R00036 (115736054), as in step 4 of reaction sequence 18.
Step 4: Porphobilinogen <=> Hydroxymethylbilane. Reaction R00084 (115744477), as in step 5 of reaction sequence 18.
Step 5: Hydroxymethylbilane <=> Uroporphyrinogen III. Reaction R03165 (115747874), as in step 6 of reaction sequence 18.
Step 6: Uroporphyrinogen III <=> Precorrin 2. 2 S-Adenosyl-L-methionine + Uroporphyrinogen III <=> 2 S-Adenosyl-L-homocysteine + Precorrin 2 (R03194, EC 2.1.1.107). Catalysed by uroporphyrin-III C-methyltransferase: 115748705, 115748962, 125315997.
Step 7: Precorrin 2 <=> Sirohydrochlorin. Reaction R03947. No gene is listed for this step.
Step 8: Sirohydrochlorin <=> Siroheme. Siroheme + 2 H+ <=> Fe2+ + Sirohydrochlorin (R02864, EC 4.99.1.4). Catalysed by sirohydrochlorin ferrochelatase: 115741286.

[Reaction sequence 98 (genes listed for only part of it)]
Step 1: AMP <=> IMP. AMP + H2O <=> IMP + Ammonia (R00181, EC 3.5.4.6). Catalysed by AMP deaminase: 115745766.
Step 2: IMP <=> Inosine. IMP + H2O <=> Inosine + Orthophosphate (R01126, EC 3.1.3.5). Catalysed by 5'/3'-nucleotidase: 115728411, 115738051, 115744894.
Step 3: From the substrate of step 1: AMP <=> Adenosine. AMP + H2O <=> Adenosine + Orthophosphate (R00183, EC 3.1.3.5). Catalysed by 5'/3'-nucleotidase: 115728411, 115738051, 115744894.
Step 4: Adenosine <=> Inosine. Reaction R01560. No gene is listed for this step.
Step 5: Inosine <=> Hypoxanthine. Reaction R01863. No gene is listed for this step.
Step 6: Hypoxanthine <=> Xanthine. Hypoxanthine + NAD+ + H2O <=> Xanthine + NADH + H+ (R01768, EC 1.17.1.4). Catalysed by xanthine dehydrogenase/oxidase: 115735273. Alternatively: Hypoxanthine + Oxygen + H2O <=> Xanthine + Hydrogen peroxide (R01769, EC 1.17.3.2). Catalysed by xanthine dehydrogenase/oxidase: 115735273.
Step 7: Xanthine <=> Urate. Xanthine + NAD+ + H2O <=> Urate + NADH + H+ (R02103, EC 1.17.1.4). Catalysed by xanthine dehydrogenase/oxidase: 115735273. Alternatively: Xanthine + H2O + Oxygen <=> Urate + Hydrogen peroxide (R02107, EC 1.17.3.2). Catalysed by xanthine dehydrogenase/oxidase: 115735273.

[Reaction sequence 99 (genes listed for only part of it)]
Step 1: 4-Hydroxybenzoate + all-trans-Polyprenyl diphosphate <=> 4-Hydroxy-3-polyprenylbenzoate. all-trans-Polyprenyl diphosphate + 4-Hydroxybenzoate <=> 4-Hydroxy-3-polyprenylbenzoate + Diphosphate (R05000, EC 2.5.1.39). Catalysed by 4-hydroxybenzoate polyprenyltransferase: 115750655.
Step 2: 4-Hydroxy-3-polyprenylbenzoate <=> 3,4-Dihydroxy-5-polyprenylbenzoate. 4-Hydroxy-3-polyprenylbenzoate + 2 Reduced [2Fe-2S] ferredoxin + Oxygen + 2 H+ <=> 3,4-Dihydroxy-5-polyprenylbenzoate + 2 Oxidized [2Fe-2S] ferredoxin + H2O (R08770, EC 1.14.15.45). Catalysed by 4-hydroxy-3-polyprenylbenzoate 5-hydroxylase / 2-methoxy-6-polyprenylphenol 4-hydroxylase: 115743325.
Step 3: 3,4-Dihydroxy-5-polyprenylbenzoate <=> 3-Methoxy-4-hydroxy-5-polyprenylbenzoate. 3,4-Dihydroxy-5-polyprenylbenzoate + S-Adenosyl-L-methionine <=> 3-Methoxy-4-hydroxy-5-polyprenylbenzoate + S-Adenosyl-L-homocysteine (R08771, EC 2.1.1.114). Catalysed by polyprenyldihydroxybenzoate methyltransferase / 3-demethylubiquinol 3-O-methyltransferase: 115755390, 115755432.
Step 4: 3-Methoxy-4-hydroxy-5-polyprenylbenzoate <=> 2-Polyprenyl-6-methoxyphenol. 3-Methoxy-4-hydroxy-5-polyprenylbenzoate <=> 2-Polyprenyl-6-methoxyphenol + CO2 (R08772, EC 4.1.1.130). Catalysed by 4-hydroxy-3-methoxy-5-polyprenylbenzoate decarboxylase: 115755919.
Step 5: 2-Polyprenyl-6-methoxyphenol <=> 2-Methoxy-6-all-trans-polyprenyl-1,4-benzoquinol. 2-Polyprenyl-6-methoxyphenol + 2 Reduced [2Fe-2S] ferredoxin + Oxygen + 2 H+ <=> 2-Methoxy-6-all-trans-polyprenyl-1,4-benzoquinol + 2 Oxidized [2Fe-2S] ferredoxin + H2O (R13426, EC 1.14.15.46). Catalysed by 4-hydroxy-3-polyprenylbenzoate 5-hydroxylase / 2-methoxy-6-polyprenylphenol 4-hydroxylase: 115743325.
Step 6: 2-Methoxy-6-all-trans-polyprenyl-1,4-benzoquinol <=> 5-Methoxy-2-methyl-3-(all-trans-polyprenyl)benzene-1,4-diol. S-Adenosyl-L-methionine + 2-Methoxy-6-all-trans-polyprenyl-1,4-benzoquinol <=> S-Adenosyl-L-homocysteine + 5-Methoxy-2-methyl-3-(all-trans-polyprenyl)benzene-1,4-diol (R09737, EC 2.1.1.201). Catalysed by 2-methoxy-6-polyprenyl-1,4-benzoquinol methylase: 115735717.
Step 7: 5-Methoxy-2-methyl-3-(all-trans-polyprenyl)benzene-1,4-diol => 2-Polyprenyl-3-methyl-6-methoxy-1,4-benzoquinone. Reaction R13456. No gene is listed for this step.
Step 8: 2-Polyprenyl-3-methyl-6-methoxy-1,4-benzoquinone <=> 2-Polyprenyl-3-methyl-5-hydroxy-6-methoxy-1,4-benzoquinone. Reaction R13408. No gene is listed for this step.
Step 9: 2-Polyprenyl-3-methyl-5-hydroxy-6-methoxy-1,4-benzoquinone <=> Ubiquinone. 2-Polyprenyl-3-methyl-5-hydroxy-6-methoxy-1,4-benzoquinone + S-Adenosyl-L-methionine <=> Ubiquinone + S-Adenosyl-L-homocysteine (R08781, EC 2.1.1.64). Catalysed by polyprenyldihydroxybenzoate methyltransferase / 3-demethylubiquinol 3-O-methyltransferase: 115755390, 115755432.

[Reaction sequence 100]
Step 1: Propanoyl-CoA <=> Propenoyl-CoA. Propanoyl-CoA + Oxygen <=> Propenoyl-CoA + Hydrogen peroxide (R12356, EC 1.3.3.6). Catalysed by acyl-CoA oxidase: 115727278, 115738894, 115745769, 115754476.
Step 2: Propenoyl-CoA <=> 3-Hydroxypropionyl-CoA. 3-Hydroxypropionyl-CoA <=> Propenoyl-CoA + H2O (R03045, EC 4.2.1.17). Catalysed by enoyl-CoA hydratase: 115739273.
Step 3: 3-Hydroxypropionyl-CoA <=> 3-Hydroxypropanoate. 3-Hydroxypropanoate + CoA <=> 3-Hydroxypropionyl-CoA + H2O (R03158, EC 3.1.2.4). Catalysed by 3-hydroxyisobutyryl-CoA hydrolase: 115726066, 115727417, 115728942, 115736082, 115743572, 115746905, 115751021, 115751029, 115751540, 115754915, 115756994, 125312431, 125314833.
Step 4: 3-Hydroxypropanoate <=> 3-Oxopropanoate. 3-Hydroxypropanoate + NAD+ <=> 3-Oxopropanoate + NADH + H+ (R01608, EC 1.1.1.59). Catalysed by 3-hydroxyisobutyrate/3-hydroxypropionate dehydrogenase: 115756681.
Step 5: 3-Oxopropanoate <=> Acetyl-CoA. 3-Oxopropanoate + CoA + NAD+ <=> Acetyl-CoA + CO2 + NADH + H+ (R00705, EC 1.2.1.18, 1.2.1.27). Catalysed by malonate-semialdehyde dehydrogenase (acetylating) / methylmalonate-semialdehyde dehydrogenase: 115747279, 115747280. Alternatively: 3-Oxopropanoate + CoA + NADP+ <=> Acetyl-CoA + CO2 + NADPH + H+ (R00706, EC 1.2.1.18). Catalysed by malonate-semialdehyde dehydrogenase (acetylating) / methylmalonate-semialdehyde dehydrogenase: 115747279, 115747280.

[Reaction sequence 101 (genes listed for only part of it)]
Step 1: Xanthine <=> Urate. Reaction R02103 (115735273), as in step 7 of reaction sequence 98. Alternatively: Reaction R02107 (115735273), as in step 7 of reaction sequence 98.
Step 2: Urate <=> 5-Hydroxyisourate. Urate + Oxygen + H2O <=> 5-Hydroxyisourate + Hydrogen peroxide (R02106, EC 1.7.3.3). Catalysed by urate oxidase: 115755704.
Step 3: 5-Hydroxyisourate <=> 5-Hydroxy-2-oxo-4-ureido-2,5-dihydro-1H-imidazole-5-carboxylate. 5-Hydroxyisourate + H2O <=> 5-Hydroxy-2-oxo-4-ureido-2,5-dihydro-1H-imidazole-5-carboxylate (R06601, EC 3.5.2.17). Catalysed by 5-hydroxyisourate hydrolase / 2-oxo-4-hydroxy-4-carboxy-5-ureidoimidazoline decarboxylase: 115755558.
Step 4: 5-Hydroxy-2-oxo-4-ureido-2,5-dihydro-1H-imidazole-5-carboxylate <=> (S)-Allantoin. 5-Hydroxy-2-oxo-4-ureido-2,5-dihydro-1H-imidazole-5-carboxylate <=> (S)-Allantoin + CO2 (R06604, EC 4.1.1.97). Catalysed by 5-hydroxyisourate hydrolase / 2-oxo-4-hydroxy-4-carboxy-5-ureidoimidazoline decarboxylase: 115755558.
Step 5: (S)-Allantoin <=> Allantoate. (S)-Allantoin + H2O <=> Allantoate (R02425, EC 3.5.2.5). Catalysed by allantoinase: 115750409.
Step 6: Allantoate <=> Urea. Reaction R02422. No gene is listed for this step.

[Reaction sequence 102 (genes listed for only part of it)]
Step 1: Ammonia <=> L-Glutamine. ATP + L-Glutamate + Ammonia <=> ADP + Orthophosphate + L-Glutamine (R00253, EC 6.3.1.2). Catalysed by glutamine synthetase: 115733525, 115734822, 115744916, 115745410, 115750606.
Step 2: L-Glutamine <=> Carbamoyl phosphate. 2 ATP + L-Glutamine + HCO3- + H2O <=> 2 ADP + Orthophosphate + L-Glutamate + Carbamoyl phosphate (R00575, EC 6.3.5.5). Catalysed by carbamoyl-phosphate synthase large subunit: 115736392; carbamoyl-phosphate synthase small subunit: 115750521.
Step 3: Carbamoyl phosphate <=> L-Citrulline. Reaction R01398 (115728506), as in step 1 of reaction sequence 78.
Step 4: L-Citrulline <=> N-(L-Arginino)succinate. Reaction R01954 (115749461), as in step 2 of reaction sequence 78.
Step 5: N-(L-Arginino)succinate <=> L-Arginine. Reaction R01086 (115739542, 115739635), as in step 3 of reaction sequence 78.
Step 6: L-Arginine <=> CO2 + Ammonia. Reaction R13308. No gene is listed for this step.

[Reaction sequence 103 (genes listed for only part of it)]
Step 1: D-Glucose 1-phosphate <=> UDP-glucose. Reaction R00289 (115734167, 115755555, 115738167, 115748161), as in step 1 of reaction sequence 49.
Step 2: UDP-glucose <=> UDP-glucuronate. Reaction R00286 (115734926, 115749118, 115752877), as in step 1 of reaction sequence 79.
Step 3: UDP-glucuronate <=> beta-D-Glucuronoside. Reaction R01383. No gene is listed for this step.
Step 4: beta-D-Glucuronoside <=> D-Glucuronate. Reaction R01478. No gene is listed for this step.
Step 5: D-Glucuronate <=> L-Gulonate. L-Gulonate + NADP+ <=> D-Glucuronate + NADPH + H+ (R01481, EC 1.1.1.2). Catalysed by alcohol dehydrogenase (NADP+): 115748172, 115749505, 115752696.
Step 6: L-Gulonate <=> L-Gulono-1,4-lactone. Reaction R02933. No gene is listed for this step.
Step 7: L-Gulono-1,4-lactone => Ascorbate. L-Gulono-1,4-lactone + Oxygen <=> L-xylo-Hexulonolactone + Hydrogen peroxide (R03184, EC 1.1.3.8). Catalysed by L-gulonolactone oxidase: 115744457, 115744459, 115750033. Then: Ascorbate <=> L-xylo-Hexulonolactone (R00647). Non-enzymatic. Alternatively: L-Gulono-1,4-lactone + Oxygen <=> Ascorbate + Hydrogen peroxide (R10053, EC 1.1.3.8). Catalysed by L-gulonolactone oxidase: 115744457, 115744459, 115750033.

[Reaction sequence 104 (genes listed for only part of it)]
Step 1: L-Valine <=> 3-Methyl-2-oxobutanoic acid. Reaction R01214 (115735969, 115739392, 115746376, 115746648), as in step 5 of reaction sequence 11.
Step 2: 3-Methyl-2-oxobutanoic acid <=> 2-Dehydropantoate. 5,10-Methylenetetrahydrofolate + 3-Methyl-2-oxobutanoic acid + H2O <=> Tetrahydrofolate + 2-Dehydropantoate (R01226, EC 2.1.2.11). Catalysed by 3-methyl-2-oxobutanoate hydroxymethyltransferase: 115751732.
Step 3: 2-Dehydropantoate <=> (R)-Pantoate. Reaction R02472. No gene is listed for this step.
Step 4: New starting compound: L-Aspartate <=> beta-Alanine. L-Aspartate <=> beta-Alanine + CO2 (R00489, EC 4.1.1.15). Catalysed by glutamate decarboxylase: 115726282, 115733935, 115748718.
Step 5: (R)-Pantoate + beta-Alanine <=> Pantothenate. ATP + (R)-Pantoate + beta-Alanine <=> AMP + Diphosphate + Pantothenate (R02473, EC 6.3.2.1). Catalysed by pantoate--beta-alanine ligase: 115753350.

[Reaction sequence 105 (genes listed for only part of it)]
Step 1: (6Z,9Z,12Z,15Z,18Z,21Z)-Tetracosahexaenoyl-CoA => (2E,6Z,9Z,12Z,15Z,18Z,21Z)-Tetracosaheptaenoyl-CoA. (6Z,9Z,12Z,15Z,18Z,21Z)-Tetracosahexaenoyl-CoA + Oxygen <=> (2E,6Z,9Z,12Z,15Z,18Z,21Z)-Tetracosaheptaenoyl-CoA + Hydrogen peroxide (R07934, EC 1.3.3.6). Catalysed by acyl-CoA oxidase: 115727278, 115738894, 115745769, 115754476.
Step 2: (2E,6Z,9Z,12Z,15Z,18Z,21Z)-Tetracosaheptaenoyl-CoA => (3R,6Z,9Z,12Z,15Z,18Z,21Z)-3-Hydroxytetracosahexaenoyl-CoA. Reaction R07935. No gene is listed for this step.
Step 3: (3R,6Z,9Z,12Z,15Z,18Z,21Z)-3-Hydroxytetracosahexaenoyl-CoA => (6Z,9Z,12Z,15Z,18Z,21Z)-3-Oxotetracosahexaenoyl-CoA. Reaction R07936. No gene is listed for this step.
Step 4: (6Z,9Z,12Z,15Z,18Z,21Z)-3-Oxotetracosahexaenoyl-CoA => (4Z,7Z,10Z,13Z,16Z,19Z)-Docosahexaenoyl-CoA. (4Z,7Z,10Z,13Z,16Z,19Z)-Docosahexaenoyl-CoA + Acetyl-CoA <=> CoA + (6Z,9Z,12Z,15Z,18Z,21Z)-3-Oxotetracosahexaenoyl-CoA (R07937, EC 2.3.1.16). Catalysed by acetyl-CoA acyltransferase 1: 115742470, 115743399.
Step 5: New starting compound: (6Z,9Z,12Z,15Z,18Z)-Tetracosapentaenoyl-CoA => (2E,6Z,9Z,12Z,15Z,18Z)-Tetracosahexaenoyl-CoA. (6Z,9Z,12Z,15Z,18Z)-Tetracosapentaenoyl-CoA + Oxygen <=> (2E,6Z,9Z,12Z,15Z,18Z)-Tetracosahexaenoyl-CoA + Hydrogen peroxide (R07950, EC 1.3.3.6). Catalysed by acyl-CoA oxidase: 115727278, 115738894, 115745769, 115754476.
Step 6: (2E,6Z,9Z,12Z,15Z,18Z)-Tetracosahexaenoyl-CoA => (3R,6Z,9Z,12Z,15Z,18Z)-3-Hydroxytetracosapentaenoyl-CoA. Reaction R07951. No gene is listed for this step.
Step 7: (3R,6Z,9Z,12Z,15Z,18Z)-3-Hydroxytetracosapentaenoyl-CoA => (6Z,9Z,12Z,15Z,18Z)-3-Oxotetracosapentaenoyl-CoA. Reaction R07952. No gene is listed for this step.
Step 8: (6Z,9Z,12Z,15Z,18Z)-3-Oxotetracosapentaenoyl-CoA => (4Z,7Z,10Z,13Z,16Z)-Docosapentaenoyl-CoA. (4Z,7Z,10Z,13Z,16Z)-Docosapentaenoyl-CoA + Acetyl-CoA <=> CoA + (6Z,9Z,12Z,15Z,18Z)-3-Oxotetracosapentaenoyl-CoA (R07953, EC 2.3.1.16). Catalysed by acetyl-CoA acyltransferase 1: 115742470, 115743399.

[Reaction sequence 106 (genes listed for only part of it)]
Step 1: L-Methionine <=> S-Adenosyl-L-methionine. Reaction R00177 (115731897, 115735225, 115747602, 115747775, 115756257), as in step 1 of reaction sequence 17.
Step 2: S-Adenosyl-L-methionine <=> Nicotianamine. 3 S-Adenosyl-L-methionine <=> 3 5'-Methylthioadenosine + Nicotianamine (R00075, EC 2.5.1.43). Catalysed by nicotianamine synthase: 115751266, 115752838.
Step 3: Nicotianamine <=> 3''-Deamino-3''-oxonicotianamine. Reaction R07277. No gene is listed for this step.
Step 4: 3''-Deamino-3''-oxonicotianamine <=> 2'-Deoxymugineic acid. 2'-Deoxymugineic acid + NAD+ <=> 3''-Deamino-3''-oxonicotianamine + NADH + H+ (R07141, EC 1.1.1.285). Catalysed by 3''-deamino-3''-oxonicotianamine reductase: 115728860, 115729312, 115733023, 115748692, 115748694, 115748696, 115748763, 115751359, 115756403, 115756424, 115757368, 115757378, 115757390, 125314290. Alternatively: 2'-Deoxymugineic acid + NADP+ <=> 3''-Deamino-3''-oxonicotianamine + NADPH + H+ (R07142, EC 1.1.1.285). Catalysed by 3''-deamino-3''-oxonicotianamine reductase: 115728860, 115729312, 115733023, 115748692, 115748694, 115748696, 115748763, 115751359, 115756403, 115756424, 115757368, 115757378, 115757390, 125314290.
Step 5: 2'-Deoxymugineic acid <=> Mugineic acid. Reaction R07185. No gene is listed for this step.
Step 6: Mugineic acid <=> 3-Epihydroxymugineic acid. Reaction R07186. No gene is listed for this step.
Step 7: From the product of step 4: 2'-Deoxymugineic acid <=> 3-Epihydroxy-2'-deoxymugineic acid. Reaction R07187. No gene is listed for this step.
Step 8: 3-Epihydroxy-2'-deoxymugineic acid <=> 3-Epihydroxymugineic acid. Reaction R12826. No gene is listed for this step.

[Reaction sequence 107 (genes listed for only part of it)]
Step 1: 3-Methyl-2-oxobutanoic acid <=> 2-Dehydropantoate. Reaction R01226 (115751732), as in step 2 of reaction sequence 104.
Step 2: 2-Dehydropantoate <=> (R)-Pantoate. Reaction R02472. No gene is listed for this step.
Step 3: New starting compound: Spermine <=> 3-Aminopropanal. Spermine + Oxygen + H2O <=> Spermidine + 3-Aminopropanal + Hydrogen peroxide (R09076, EC 1.5.3.16, 1.5.3.17). Catalysed by spermine oxidase: 115740675; polyamine oxidase: 115753098; polyamine oxidase: 115731360, 115745357.
Step 4: 3-Aminopropanal <=> beta-Alanine. 3-Aminopropanal + NAD+ + H2O <=> beta-Alanine + NADH + H+ (R00904, EC 1.2.1.3). Catalysed by aldehyde dehydrogenase (NAD+): 115727074, 115729578, 115734465, 115734998, 115735301, 115736036, 115736493, 115741400, 115757508; aldehyde dehydrogenase family 7 member A1: 115747092.
Step 5: (R)-Pantoate + beta-Alanine <=> Pantothenate. Reaction R02473 (115753350), as in step 5 of reaction sequence 104.

[Reaction sequence 108]
Step 1: Chorismate <=> Prephenate. Reaction R01715 (115727638, 115748158, 115756287), as in step 1 of reaction sequence 60.
Step 2: Prephenate <=> Phenylpyruvate. Prephenate <=> Phenylpyruvate + H2O + CO2 (R01373, EC 4.2.1.51, 4.2.1.91). Catalysed by arogenate/prephenate dehydratase: 115728971, 115734310, 115735525, 115738194, 115747558.
Step 3: Phenylpyruvate <=> L-Phenylalanine. L-Phenylalanine + 2-Oxoglutarate <=> Phenylpyruvate + L-Glutamate (R00694, EC 2.6.1.1, 2.6.1.5, 2.6.1.9). Catalysed by aspartate aminotransferase, chloroplastic: 115726367; tyrosine aminotransferase: 115729858, 115731441, 115734047, 115752360, 125312598, 125312599, 125312601; histidinol-phosphate aminotransferase: 115739270; aspartate aminotransferase, cytoplasmic: 115750104, 115753998, 115753999; aspartate aminotransferase, mitochondrial: 115733009, 115746900; bifunctional aspartate aminotransferase and glutamate/aspartate-prephenate aminotransferase: 115744092.

[Reaction sequence 109 (genes listed for only part of it)]
Step 1: L-Methionine <=> S-Adenosyl-L-methionine. Reaction R00177 (115731897, 115735225, 115747602, 115747775, 115756257), as in step 1 of reaction sequence 17.
Step 2: S-Adenosyl-L-methionine <=> S-Adenosyl-L-homocysteine. S-Adenosyl-L-methionine + DNA cytosine <=> S-Adenosyl-L-homocysteine + 5-Methylcytosine in DNA (R04858, EC 2.1.1.37). Catalysed by DNA (cytosine-5)-methyltransferase 1: 115726809, 115744424, 115755896, 115757354; DNA (cytosine-5)-methyltransferase 3: 115743837.
Step 3: S-Adenosyl-L-homocysteine <=> L-Homocysteine. S-Adenosyl-L-homocysteine + H2O <=> Adenosine + L-Homocysteine (R00192, EC 3.13.2.1). Catalysed by adenosylhomocysteinase: 115729008, 115753268.
Step 4: L-Serine + L-Homocysteine <=> L-Cystathionine. Reaction R01290. No gene is listed for this step.

[Reaction sequence 110 (genes listed for only part of it)]
Step 1: 1-Phosphatidyl-D-myo-inositol <=> 1-Phosphatidyl-1D-myo-inositol 4-phosphate. ATP + 1-Phosphatidyl-D-myo-inositol <=> ADP + 1-Phosphatidyl-1D-myo-inositol 4-phosphate (R03361, EC 2.7.1.67). Catalysed by phosphatidylinositol 4-kinase A: 115737143, 115751647; phosphatidylinositol 4-kinase B: 115750491.
Step 2: 1-Phosphatidyl-1D-myo-inositol 4-phosphate <=> 1-Phosphatidyl-D-myo-inositol 4,5-bisphosphate. ATP + 1-Phosphatidyl-1D-myo-inositol 4-phosphate <=> ADP + 1-Phosphatidyl-D-myo-inositol 4,5-bisphosphate (R03469, EC 2.7.1.68). Catalysed by 1-phosphatidylinositol-4-phosphate 5-kinase: 115731719, 115735069, 115735077, 115742173, 115747379, 115756550.
Step 3: 1-Phosphatidyl-D-myo-inositol 4,5-bisphosphate <=> D-myo-Inositol 1,4,5-trisphosphate. 1-Phosphatidyl-D-myo-inositol 4,5-bisphosphate + H2O <=> D-myo-Inositol 1,4,5-trisphosphate + 1,2-Diacyl-sn-glycerol (R03435, EC 3.1.4.11). Catalysed by phosphatidylinositol phospholipase C, delta: 115736800, 115743632, 115745911, 115748231, 115748232.
Step 4: D-myo-Inositol 1,4,5-trisphosphate <=> 1D-myo-Inositol 1,3,4,5-tetrakisphosphate. Reaction R03433. No gene is listed for this step.

[Reaction sequence 111 (genes listed for only part of it)]
Step 1: D-Ribulose 5-phosphate <=> D-Arabinose 5-phosphate. D-Arabinose 5-phosphate <=> D-Ribulose 5-phosphate (R01530, EC 5.3.1.13). Catalysed by arabinose-5-phosphate isomerase: 115749705.
Step 2: D-Arabinose 5-phosphate <=> 3-Deoxy-D-manno-octulosonate 8-phosphate. 3-Deoxy-D-manno-octulosonate 8-phosphate + Orthophosphate <=> Phosphoenolpyruvate + D-Arabinose 5-phosphate + H2O (R03254, EC 2.5.1.55). Catalysed by 2-dehydro-3-deoxyphosphooctonate aldolase (KDO 8-P synthase): 115752449.
Step 3: 3-Deoxy-D-manno-octulosonate 8-phosphate <=> 3-Deoxy-D-manno-octulosonate. Reaction R03350. No gene is listed for this step.
Step 4: 3-Deoxy-D-manno-octulosonate <=> CMP-3-deoxy-D-manno-octulosonate. CTP + 3-Deoxy-D-manno-octulosonate <=> Diphosphate + CMP-3-deoxy-D-manno-octulosonate (R03351, EC 2.7.7.38). Catalysed by 3-deoxy-manno-octulosonate cytidylyltransferase (CMP-KDO synthetase): 115726277.

[Reaction sequence 112 (genes listed for only part of it)]
Step 1: Pyruvate <=> (R)-2-Methylmalate. Reaction R07399. No gene is listed for this step.
Step 2: (R)-2-Methylmalate <=> 2-Methylmaleate. (R)-2-Methylmalate <=> 2-Methylmaleate + H2O (R03896, EC 4.2.1.35). Catalysed by 3-isopropylmalate/(R)-2-methylmalate dehydratase large subunit: 115727303; 3-isopropylmalate/(R)-2-methylmalate dehydratase small subunit: 115750108.
Step 3: 2-Methylmaleate <=> D-erythro-3-Methylmalate. 2-Methylmaleate + H2O <=> D-erythro-3-Methylmalate (R03898, EC 4.2.1.35). Catalysed by 3-isopropylmalate/(R)-2-methylmalate dehydratase large subunit: 115727303; 3-isopropylmalate/(R)-2-methylmalate dehydratase small subunit: 115750108.
Step 4: D-erythro-3-Methylmalate <=> 2-Oxobutanoate. 2-Oxobutanoate + CO2 + NADH + H+ <=> D-erythro-3-Methylmalate + NAD+ (R00994, EC 1.1.1.85). Catalysed by 3-isopropylmalate dehydrogenase: 115752690, 115752730.

[Reaction sequence 113 (genes listed for only part of it)]
Step 1: D-Galactose <=> alpha-D-Galactose (R10619, EC 5.1.3.3). Catalysed by aldose 1-epimerase: 115727538, 115729213, 115734847.
Step 2: alpha-D-Galactose <=> alpha-D-Galactose 1-phosphate. Reaction R01092. No gene is listed for this step.
Step 3: alpha-D-Galactose 1-phosphate + UDP-glucose <=> UDP-alpha-D-galactose + D-Glucose 1-phosphate. UDP-glucose + alpha-D-Galactose 1-phosphate <=> D-Glucose 1-phosphate + UDP-alpha-D-galactose (R00955, EC 2.7.7.12). Catalysed by UDPglucose--hexose-1-phosphate uridylyltransferase: 115730432.
Step 4: UDP-alpha-D-galactose <=> UDP-glucose. UDP-glucose <=> UDP-alpha-D-galactose (R00291, EC 5.1.3.2). Catalysed by UDP-glucose 4-epimerase: 115736958, 115740763, 115747951.

[Reaction sequence 114 (genes listed for only part of it)]
Step 1: Keratan sulfate <=> (Gal)2 (GlcNAc)2 (S)3. Reaction R07805. No gene is listed for this step.
Step 2: (Gal)2 (GlcNAc)2 (S)3 <=> (Gal)2 (GlcNAc)2 (S)2. Reaction R07806. No gene is listed for this step.
Step 3: (Gal)2 (GlcNAc)2 (S)2 <=> (Gal)1 (GlcNAc)2 (S)2. G01977 + H2O <=> G13073 + D-Galactose (R07807, EC 3.2.1.23). Catalysed by beta-galactosidase: 115737941.
Step 4: (Gal)1 (GlcNAc)2 (S)2 <=> (Gal)1 (GlcNAc)2 (S)1. Reaction R07808. No gene is listed for this step.
Step 5: (Gal)1 (GlcNAc)2 (S)1 <=> (Gal)1 (GlcNAc)1 (S)1. G13074 + H2O <=> G01391 + N-Acetyl-D-glucosamine (R07809, EC 3.2.1.52). Catalysed by hexosaminidase: 115731003, 115731696, 115749567, 125315197.
- Alternative to steps 4-5: (Gal)1 (GlcNAc)2 (S)2 <=> (Gal)1 (GlcNAc)1 (S)1. G13073 + H2O <=> G01391 + N-Acetyl-D-glucosamine 6-sulfate (R07810, EC 3.2.1.52). Catalysed by hexosaminidase: 115731003, 115731696, 115749567, 125315197.

[Reaction sequence 115 (genes listed for only part of it)]
Step 1: Betaine <=> N,N-Dimethylglycine. Reaction R13016. No gene is listed for this step.
Step 2: N,N-Dimethylglycine <=> Sarcosine. Reaction R01564 or R01565 or R13028. No gene is listed for this step.
Step 3: Sarcosine <=> Glycine. Sarcosine + H2O + Oxygen <=> Glycine + Formaldehyde + Hydrogen peroxide (R00610, EC 1.5.3.1). Catalysed by sarcosine oxidase / L-pipecolate oxidase: 115731077, 115751041.
Step 4: Glycine <=> L-Serine. Reaction R00945 (115738952, 115739397, 115739641, 115747399, 115750930, 115753264), as in step 6 of reaction sequence 14.
Step 5: L-Serine <=> Pyruvate. L-Serine <=> Pyruvate + Ammonia (R00220, EC 4.3.1.19). Catalysed by threonine dehydratase: 115735089, 115735090.

[Reaction sequence 116 (genes listed for only part of it)]
Step 1: 5-(2-Hydroxyethyl)-4-methylthiazole <=> 4-Methyl-5-(2-phosphooxyethyl)thiazole. Reaction R04448. No gene is listed for this step.
Step 2: New starting compound: 4-Amino-5-hydroxymethyl-2-methylpyrimidine <=> 4-Amino-2-methyl-5-(phosphooxymethyl)pyrimidine. ATP + 4-Amino-5-hydroxymethyl-2-methylpyrimidine <=> ADP + 4-Amino-2-methyl-5-(phosphooxymethyl)pyrimidine (R03471, EC 2.7.1.49). Catalysed by hydroxymethylpyrimidine kinase / phosphomethylpyrimidine kinase / thiamine-phosphate diphosphorylase: 115755879.
Step 3: 4-Amino-2-methyl-5-(phosphooxymethyl)pyrimidine <=> 4-Amino-5-hydroxymethyl-2-methylpyrimidine diphosphate. Reaction R04509 (115755879), as in step 4 of reaction sequence 39.

The pathway described above: Metabolic pathways - Rhodamnia argentea (silver malletwood)
KEGG pathway rarg01100
